Glycerophospholipid metabolism in Parabacteroides distasonis ATCC 8503 (part 1 of 2)
Subsystem of Parabacteroides distasonis ATCC 8503 (maitevs/proyecto_redes), a genome-scale metabolic model of Parabacteroides distasonis ATCC 8503. It holds 189 reactions and 13 genes.
The model file names no subsystems; reactions are grouped by the subsystem or pathway that their identifiers have in BiGG, VMH, KEGG or MetaCyc, so a group may be only a fragment of its pathway.

1. Lysophospholipase L2 (2-acylglycerophosphoethanolamine, n-C16:0) (LPLIPAL2E160), EC 3.1.1.5
   2-Acyl-sn-glycero-3-phosphoethanolamine (n-C16:0) + H2O -> Sn-Glycero-3-phosphoethanolamine + H+ + Hexadecanoate (n-C16:0)  (cytosol)
   Genes: 435591_18_peg_2365

2. Glycerophosphodiester phosphodiesterase (Glycerophosphoethanolamine) (GPDDA2), EC 3.1.4.2, 3.1.4.46
   Sn-Glycero-3-phosphoethanolamine + H2O -> Ethanolamine + Glycerol 3-phosphate + H+  (cytosol)
   Genes: 435591_18_peg_399 or 435591_18_peg_4004

3. Glycerol-3-phosphate acyltransferase (C18:0) (G3PAT180), EC 2.3.1.15
   Glycerol 3-phosphate + Octadecanoyl-ACP (n-C18:0ACP) -> 1-octadecanoyl-sn-glycerol 3-phosphate + Acyl carrier protein  (cytosol)

4. 2-methylbutanoyl-CoA[acyl-carrier-protein] transferase (2MBCOATA)
   (R)2-methylbutyrylCoA + Acyl carrier protein <-> 2-methylbutanoyl-ACP,2-methylbutyryl-ACP + CoA  (cytosol)
   Genes: 435591_18_peg_1801

5. 14-methyl-hexa-decanoyl-ACP[acyl-carrier-protein] transferase (AIHPDCOATA)
   14-methyl-hexa-decanoyl-ACP + CoA <-> Acyl carrier protein + Fa12coa,Anteiso-C17:0 CoA Anteisoheptadecanoyl-CoA  (cytosol)
   Genes: 435591_18_peg_1801

6. 12-methyl-tetra-decanoyl-ACP[acyl-carrier-protein] transferase (AIPDCOATA)
   12-methyl-tetra-decanoyl-ACP + CoA <-> Acyl carrier protein + Fa4coa,Anteiso-C15:0 CoA Anteisopentadecanoyl-CoA  (cytosol)
   Genes: 435591_18_peg_1801

7. 2-methylpropionyl-CoA[acyl-carrier-protein] transferase (IBCOATA)
   Acyl carrier protein + Isobutylyrl-CoA <-> 2-methylpropionyl-ACP,isobutyryl-ACP + CoA  (cytosol)
   Genes: 435591_18_peg_1801

8. 14-methyl-pentadecanoyl-ACP[acyl-carrier-protein] transferase (IHDCOATA)
   14-methyl-pentadecanoyl-ACP + CoA <-> Acyl carrier protein + Fa6coa,Iso-C16:0 CoA Isohexadecanoyl-CoA  (cytosol)
   Genes: 435591_18_peg_1801

9. 15-methyl-hexa-decanoyl-ACP[acyl-carrier-protein] transferase (IHPDCOATA)
   15-methyl-hexa-decanoyl-ACP + CoA <-> Acyl carrier protein + Fa11coa, Iso-C17:0 CoA Isoheptadecanoyl-CoA  (cytosol)
   Genes: 435591_18_peg_1801

10. 13-methyl-tetra-decanoyl-ACP[acyl-carrier-protein] transferase (IPDCOATA)
   13-methyl-tetra-decanoyl-ACP + CoA <-> Acyl carrier protein + Fa3coa,Iso-C15:0 CoA Isopentadecanoyl-CoA  (cytosol)
   Genes: 435591_18_peg_1801

11. 12-methyl-tridecanoyl-ACP[acyl-carrier-protein] transferase (ITDCOATA)
   12-methyl-tridecanoyl-ACP + CoA <-> Acyl carrier protein + Fa1coa,Iso-C14:0 CoA Isotetradecanoyl-CoA  (cytosol)
   Genes: 435591_18_peg_1801

12. 3-methylbutanoyl-CoA[acyl-carrier-protein] transferase (IVCOATA)
   Acyl carrier protein + Isovaleryl-CoA <-> 3-methylbutanoyl-ACP,isovaleryl-ACP + CoA  (cytosol)
   Genes: 435591_18_peg_1801

13. Hexadecanoyl-ACP[acyl-carrier-protein] transferase (PMTCOATA)
   CoA + Palmitoyl-ACP (n-C16:0ACP) <-> Acyl carrier protein + Palmityl-CoA  (cytosol)
   Genes: 435591_18_peg_1801

14. Stearyl-ACP[acyl-carrier-protein] transferase (STCOATA)
   CoA + Octadecanoyl-ACP (n-C18:0ACP) <-> Acyl carrier protein + Stearoyl-CoA (n-C18:0CoA)  (cytosol)
   Genes: 435591_18_peg_1801

15. Tetradecanoyl-ACP[acyl-carrier-protein] transferase (TDCOATA)
   CoA + Myristoyl-ACP (n-C14:0ACP) <-> Acyl carrier protein + Tetradecanoyl-CoA (n-C14:0CoA)  (cytosol)
   Genes: 435591_18_peg_1801

16. Myristoyl-1-acylglycerol-3-phosphate O-acyltransferase (ACOAAGPAT140)
   1-tetradecanoyl-sn-glycerol 3-phosphate + Tetradecanoyl-CoA (n-C14:0CoA) -> CoA + 1,2-ditetradecanoyl-sn-glycerol 3-phosphate  (cytosol)
   Genes: 435591_18_peg_2367

17. Phospholipase A1 (phosphatidate, n-C14:0) (PLIPA1A140)
   H2O + 1,2-ditetradecanoyl-sn-glycerol 3-phosphate -> Tetradecanoate (n-C14:0) + 2-tetradecanoyl-sn-glycerol 3-phosphate + H+  (cytosol)
   Genes: 435591_18_peg_72

18. Lysophospholipase L2 (2-acylglycerophosphotidate, n-C14:0) (LPLIPAL2A140), EC 3.1.1.5
   H2O + 2-tetradecanoyl-sn-glycerol 3-phosphate -> H+ + Tetradecanoate (n-C14:0) + Glycerol 3-phosphate  (cytosol)
   Genes: 435591_18_peg_2365

19. Anteisoheptadecanoyl-glycerol-3-phosphate O-acyltransferase (G3PATAI17)
   Fa12coa,Anteiso-C17:0 CoA Anteisoheptadecanoyl-CoA + Glycerol 3-phosphate -> 1-anteisoheptadecanoyl-sn-glycerol 3-phosphate (14-methyl-hexadecanoyl, anteiso-C17) + CoA  (cytosol)

20. Anteisoheptadecanoyl-1-acylglycerol-3-phosphate O-acyltransferase (ACOAAGPATAI17)
   1-anteisoheptadecanoyl-sn-glycerol 3-phosphate (14-methyl-hexadecanoyl, anteiso-C17) + Fa12coa,Anteiso-C17:0 CoA Anteisoheptadecanoyl-CoA -> CoA + 1,2-dianteisoheptadecanoyl-sn-glycerol 3-phosphate (14-methyl-hexadecanoyl, anteiso-C17)  (cytosol)
   Genes: 435591_18_peg_2367

21. Anteisoheptadecanoyl-phosphatidate cytidylyltransferase (DASYNAI17)
   CTP + H+ + 1,2-dianteisoheptadecanoyl-sn-glycerol 3-phosphate (14-methyl-hexadecanoyl, anteiso-C17) -> CDP-1,2-dianteisoheptadecanoylglycerol (14-methyl-hexadecanoyl, anteiso-C17) + Diphosphate  (cytosol)
   Genes: 435591_18_peg_1886

22. Anteisoheptadecanoyl-CDPdiacylglycerolsn-glycerol-3-phosphate 3-phosphatidyltransferase (PGSAAI17)
   CDP-1,2-dianteisoheptadecanoylglycerol (14-methyl-hexadecanoyl, anteiso-C17) + Glycerol 3-phosphate -> CMP + H+ + Phosphatidylglycerophosphate (14-methyl-hexadecanoyl, anteiso-C17)  (cytosol)

23. Anteisoheptadecanoyl-Phosphatidylglycerophosphate phosphohydrolase (PGPPAI17)
   H2O + Phosphatidylglycerophosphate (14-methyl-hexadecanoyl, anteiso-C17) -> Phosphatidylglycerol (14-methyl-hexadecanoyl, anteiso-C17) + phosphate  (cytosol)

24. Anteisoheptadecanoyl-cardiolipin synthase (CLPNSAI17)
   2 Phosphatidylglycerol (14-methyl-hexadecanoyl, anteiso-C17) <-> Cardiolipin (14-methyl-hexadecanoyl, anteiso-C17) + Glycerol  (cytosol)
   Genes: 435591_18_peg_2538

25. Myristoyl-cardiolipin synthase (CLPNS140)
   2 Phosphatidylglycerol (ditetradecanoyl, n-C14:0) <-> Cardiolipin (tetratetradecanoyl, n-C14:0) + Glycerol  (cytosol)
   Genes: 435591_18_peg_2538

26. Palmitoyl-cardiolipin synthase (CLPNS160)
   2 Phosphatidylglycerol (dihexadecanoyl, n-C16:0) <-> Cardiolipin (tetrahexadecanoyl, n-C16:0) + Glycerol  (cytosol)
   Genes: 435591_18_peg_2538

27. Stearoyl-cardiolipin synthase (CLPNS180)
   2 Phosphatidylglycerol (dioctadecanoyl, n-C18:0) <-> Cardiolipin (tetraoctadecanoyl, n-C18:0) + Glycerol  (cytosol)
   Genes: 435591_18_peg_2538

28. Anteisopentadecanoyl-cardiolipin synthase (CLPNSAI15)
   2 Phosphatidylglycerol (12-methyl-tetradecanoyl, anteiso-C15) <-> Cardiolipin (12-methyl-tetradecanoyl, anteiso-C15) + Glycerol  (cytosol)
   Genes: 435591_18_peg_2538

29. Isotetradecanoyl-cardiolipin synthase (CLPNSI14)
   2 Phosphatidylglycerol (12-methyltridecanoyl, iso-C14) <-> Cardiolipin (12-methyl-tridecanoyl, iso-C14) + Glycerol  (cytosol)
   Genes: 435591_18_peg_2538

30. Isopentadecanoyl-cardiolipin synthase (CLPNSI15)
   2 Phosphatidylglycerol (13-methyltetradecanoyl, iso-C15) <-> Cardiolipin (13-methyl-tetradecanoyl, iso-C15) + Glycerol  (cytosol)
   Genes: 435591_18_peg_2538

31. Isohexadecanoyl-cardiolipin synthase (CLPNSI16)
   2 Phosphatidylglycerol (14-methylpentadecanoyl, iso-C16) <-> Cardiolipin (14-methyl-pentadecanoyl, iso-C16) + Glycerol  (cytosol)
   Genes: 435591_18_peg_2538

32. Isoheptadecanoyl-cardiolipin synthase (CLPNSI17)
   2 Phosphatidylglycerol (15-methyl-hexadecanoyl, iso-C17) <-> Cardiolipin (15-methyl-hexadecanoyl, iso-C17) + Glycerol  (cytosol)
   Genes: 435591_18_peg_2538

33. Anteisoheptadecanoyl-CDPdiacylglycerol-serine O-phosphatidyltransferase (PSSAAI17)
   CDP-1,2-dianteisoheptadecanoylglycerol (14-methyl-hexadecanoyl, anteiso-C17) + L-serine -> CMP + H+ + Phosphatidylserine (14-methyl-hexadecanoyl, anteiso-C17)  (cytosol)
   Genes: 435591_18_peg_2606

34. Anteisoheptadecanoyl-phosphatidylserine decarboxylase (PSDAI17)
   H+ + Phosphatidylserine (14-methyl-hexadecanoyl, anteiso-C17) -> CO2 + Phosphatidylethanolamine (14-methyl-hexadecanoyl, anteiso-C17)  (cytosol)
   Genes: 435591_18_peg_2607

35. Isoheptadecanoyl-glycerol-3-phosphate O-acyltransferase (G3PATI17)
   Glycerol 3-phosphate + Fa11coa, Iso-C17:0 CoA Isoheptadecanoyl-CoA -> 1-isoheptadecanoyl-sn-glycerol 3-phosphate (15-methyl-hexadecanoyl, iso-C17) + CoA  (cytosol)

36. Isoheptadecanoyl-1-acylglycerol-3-phosphate O-acyltransferase (ACOAAGPATI17)
   1-isoheptadecanoyl-sn-glycerol 3-phosphate (15-methyl-hexadecanoyl, iso-C17) + Fa11coa, Iso-C17:0 CoA Isoheptadecanoyl-CoA -> CoA + 1,2-diisoheptadecanoyl-sn-glycerol 3-phosphate (15-methyl-hexadecanoyl, iso-C17)  (cytosol)
   Genes: 435591_18_peg_2367

37. Isoheptadecanoyl-phosphatidate cytidylyltransferase (DASYNI17)
   CTP + H+ + 1,2-diisoheptadecanoyl-sn-glycerol 3-phosphate (15-methyl-hexadecanoyl, iso-C17) -> CDP-1,2-diisoheptadecanoylglycerol (15-methyl-hexadecanoyl, iso-C17) + Diphosphate  (cytosol)
   Genes: 435591_18_peg_1886

38. Isoheptadecanoyl-CDPdiacylglycerolsn-glycerol-3-phosphate 3-phosphatidyltransferase (PGSAI17)
   CDP-1,2-diisoheptadecanoylglycerol (15-methyl-hexadecanoyl, iso-C17) + Glycerol 3-phosphate -> CMP + H+ + Phosphatidylglycerophosphate (15-methyl-hexadecanoyl, iso-C17)  (cytosol)

39. Isoheptadecanoyl-Phosphatidylglycerophosphate phosphohydrolase (PGPPI17)
   H2O + Phosphatidylglycerophosphate (15-methyl-hexadecanoyl, iso-C17) -> Phosphatidylglycerol (15-methyl-hexadecanoyl, iso-C17) + phosphate  (cytosol)

40. Isoheptadecanoyl-CDPdiacylglycerol-serine O-phosphatidyltransferase (PSSAI17)
   CDP-1,2-diisoheptadecanoylglycerol (15-methyl-hexadecanoyl, iso-C17) + L-serine -> CMP + H+ + Phosphatidylserine (15-methyl-hexadecanoyl, iso-C17)  (cytosol)
   Genes: 435591_18_peg_2606

41. Isoheptadecanoyl-phosphatidylserine decarboxylase (PSDI17)
   H+ + Phosphatidylserine (15-methyl-hexadecanoyl, iso-C17) -> CO2 + Phosphatidylethanolamine (15-methyl-hexadecanoyl, iso-C17)  (cytosol)
   Genes: 435591_18_peg_2607

42. Glycerol-3-Phosphate Dehydrogenase (NAD) (G3PD1), EC 1.1.1.8, 1.1.1.94
   Glycerol 3-phosphate + NAD+ <-> Dihydroxyacetone phosphate + H+ + NADH  (cytosol)
   Genes: 435591_18_peg_145

43. Phosphatidylglycerol synthase (n-C18:0) (PGSA180), EC 2.7.8.5
   CDP-1,2-dioctadecanoylglycerol + Glycerol 3-phosphate -> CMP + H+ + Phosphatidylglycerophosphate (dioctadecanoyl, n-C18:0)  (cytosol)

44. Phosphatidylglycerol phosphate phosphatase (n-C18:0) (PGPP180), EC 3.1.3.27
   H2O + Phosphatidylglycerophosphate (dioctadecanoyl, n-C18:0) -> Phosphatidylglycerol (dioctadecanoyl, n-C18:0) + phosphate  (cytosol)

45. Phospholipase A1 (phosphatidylglycerol, n-C18:0) (PLIPA1G180)
   H2O + Phosphatidylglycerol (dioctadecanoyl, n-C18:0) -> 2-Acyl-sn-glycero-3-phosphoglycerol (n-C18:0) + H+ + Octadecanoate (n-C18:0)  (cytosol)
   Genes: 435591_18_peg_72

46. Lysophospholipase L2 (2-acylglycerophosphoglycerol, n-C18:0) (LPLIPAL2G180)
   2-Acyl-sn-glycero-3-phosphoglycerol (n-C18:0) + H2O -> Glycerophosphoglycerol + H+ + Octadecanoate (n-C18:0)  (cytosol)
   Genes: 435591_18_peg_2365

47. Glycerophosphodiester phosphodiesterase (Glycerophosphoglycerol) (GPDDA4), EC 3.1.4.46
   Glycerophosphoglycerol + H2O -> Glycerol + Glycerol 3-phosphate + H+  (cytosol)
   Genes: 435591_18_peg_399 or 435591_18_peg_4004

48. Phospholipase A1 (phosphatidylethanolamine, n-C18:0), reversed (PLIPA1E180rev)
   2-Acyl-sn-glycero-3-phosphoethanolamine (n-C18:0) + H+ + Octadecanoate (n-C18:0) -> H2O + Phosphatidylethanolamine (dioctadecanoyl, n-C18:0)  (cytosol)
   Genes: 435591_18_peg_72

49. Phospholipase A2 (phosphatidylethanolamine, n-C18:0) (PLIPA2E180)
   H2O + Phosphatidylethanolamine (dioctadecanoyl, n-C18:0) -> 1-Ocatdecanoyl-sn-glycero-3-phosphoethanolamine + H+ + Octadecanoate (n-C18:0)  (cytosol)
   Genes: 435591_18_peg_72

50. Lysophospholipase L1 (2-acylglycerophosphoethanolamine, n-C18:0) (LPLIPAL1E180)
   1-Ocatdecanoyl-sn-glycero-3-phosphoethanolamine + H2O -> Sn-Glycero-3-phosphoethanolamine + H+ + Octadecanoate (n-C18:0)  (cytosol)
   Genes: 435591_18_peg_2365

51. Phospholipase A2 (phosphatidylglycerol, n-C18:0) (PLIPA2G180)
   H2O + Phosphatidylglycerol (dioctadecanoyl, n-C18:0) -> 1-Acyl-sn-glycero-3-phosphoglycerol (n-C18:0) + H+ + Octadecanoate (n-C18:0)  (cytosol)
   Genes: 435591_18_peg_72

52. Lysophospholipase L1 (2-acylglycerophosphoglycerol, n-C18:0) (LPLIPAL1G180)
   1-Acyl-sn-glycero-3-phosphoglycerol (n-C18:0) + H2O -> Glycerophosphoglycerol + H+ + Octadecanoate (n-C18:0)  (cytosol)
   Genes: 435591_18_peg_2365

53. Phospholipase A2 (phosphatidate, n-C14:0) (PLIPA2A140)
   H2O + 1,2-ditetradecanoyl-sn-glycerol 3-phosphate -> 1-tetradecanoyl-sn-glycerol 3-phosphate + H+ + Tetradecanoate (n-C14:0)  (cytosol)
   Genes: 435591_18_peg_72

54. Lysophospholipase L1 (2-acylglycerophosphotidate, n-C14:0) (LPLIPAL1A140)
   1-tetradecanoyl-sn-glycerol 3-phosphate + H2O -> Glycerol 3-phosphate + H+ + Tetradecanoate (n-C14:0)  (cytosol)
   Genes: 435591_18_peg_2365

55. 1-tetradecanoyl-sn-glycerol 3-phosphate O-acyltransferase (n-C14:0) (AGPAT140), EC 2.3.1.51
   1-tetradecanoyl-sn-glycerol 3-phosphate + Myristoyl-ACP (n-C14:0ACP) -> Acyl carrier protein + 1,2-ditetradecanoyl-sn-glycerol 3-phosphate  (cytosol)
   Genes: 435591_18_peg_2367

56. CDP-diacylglycerol synthetase (n-C14:0) (DASYN140), EC 2.7.7.41
   CTP + H+ + 1,2-ditetradecanoyl-sn-glycerol 3-phosphate -> CDP-1,2-ditetradecanoylglycerol + Diphosphate  (cytosol)
   Genes: 435591_18_peg_1886

57. Phosphatidylserine syntase (n-C14:0) (PSSA140)
   CDP-1,2-ditetradecanoylglycerol + L-serine -> CMP + H+ + Phosphatidylserine (ditetradecanoyl, n-C14:0)  (cytosol)
   Genes: 435591_18_peg_2606

58. Phosphatidylserine decarboxylase (n-C14:0) (PSD140)
   H+ + Phosphatidylserine (ditetradecanoyl, n-C14:0) -> CO2 + Phosphatidylethanolamine (ditetradecanoyl, n-C14:0)  (cytosol)
   Genes: 435591_18_peg_2607

59. Phospholipase A1 (phosphatidylethanolamine, n-C14:0) (PLIPA1E140)
   H2O + Phosphatidylethanolamine (ditetradecanoyl, n-C14:0) -> 2-Acyl-sn-glycero-3-phosphoethanolamine (n-C14:0) + H+ + Tetradecanoate (n-C14:0)  (cytosol)
   Genes: 435591_18_peg_72

60. Lysophospholipase L2 (2-acylglycerophosphoethanolamine, n-C14:0) (LPLIPAL2E140)
   2-Acyl-sn-glycero-3-phosphoethanolamine (n-C14:0) + H2O -> Sn-Glycero-3-phosphoethanolamine + H+ + Tetradecanoate (n-C14:0)  (cytosol)
   Genes: 435591_18_peg_2365

61. Phospholipase A2 (phosphatidylethanolamine, n-C14:0) (PLIPA2E140)
   H2O + Phosphatidylethanolamine (ditetradecanoyl, n-C14:0) -> 1-Myristoylglycerophosphoethanolamine (C14:0 Pe) + H+ + Tetradecanoate (n-C14:0)  (cytosol)
   Genes: 435591_18_peg_72

62. Lysophospholipase L1 (2-acylglycerophosphoethanolamine, n-C14:0) (LPLIPAL1E140)
   1-Myristoylglycerophosphoethanolamine (C14:0 Pe) + H2O -> Sn-Glycero-3-phosphoethanolamine + H+ + Tetradecanoate (n-C14:0)  (cytosol)
   Genes: 435591_18_peg_2365

63. Stearoyl-1-acylglycerol-3-phosphate O-acyltransferase (ACOAAGPAT180)
   1-octadecanoyl-sn-glycerol 3-phosphate + Stearoyl-CoA (n-C18:0CoA) -> CoA + 1,2-dioctadecanoyl-sn-glycerol 3-phosphate  (cytosol)
   Genes: 435591_18_peg_2367

64. Phospholipase A1 (phosphatidate, n-C18:0) (PLIPA1A180)
   H2O + 1,2-dioctadecanoyl-sn-glycerol 3-phosphate -> Octadecanoate (n-C18:0) + 2-octadecanoyl-sn-glycerol 3-phosphate + H+  (cytosol)
   Genes: 435591_18_peg_72

65. Lysophospholipase L2 (2-acylglycerophosphotidate, n-C18:0) (LPLIPAL2A180), EC 3.1.1.5
   H2O + 2-octadecanoyl-sn-glycerol 3-phosphate -> H+ + Octadecanoate (n-C18:0) + Glycerol 3-phosphate  (cytosol)
   Genes: 435591_18_peg_2365

66. Phospholipase A2 (phosphatidate, n-C18:0) (PLIPA2A180)
   H2O + 1,2-dioctadecanoyl-sn-glycerol 3-phosphate -> 1-octadecanoyl-sn-glycerol 3-phosphate + H+ + Octadecanoate (n-C18:0)  (cytosol)
   Genes: 435591_18_peg_72

67. Lysophospholipase L1 (2-acylglycerophosphotidate, n-C18:0) (LPLIPAL1A180)
   1-octadecanoyl-sn-glycerol 3-phosphate + H2O -> Glycerol 3-phosphate + H+ + Octadecanoate (n-C18:0)  (cytosol)
   Genes: 435591_18_peg_2365

68. 1-octadecanoyl-sn-glycerol 3-phosphate O-acyltransferase (n-C18:0) (AGPAT180), EC 2.3.1.51
   1-octadecanoyl-sn-glycerol 3-phosphate + Octadecanoyl-ACP (n-C18:0ACP) -> Acyl carrier protein + 1,2-dioctadecanoyl-sn-glycerol 3-phosphate  (cytosol)
   Genes: 435591_18_peg_2367

69. CDP-diacylglycerol synthetase (n-C18:0) (DASYN180), EC 2.7.7.41
   CTP + H+ + 1,2-dioctadecanoyl-sn-glycerol 3-phosphate -> CDP-1,2-dioctadecanoylglycerol + Diphosphate  (cytosol)
   Genes: 435591_18_peg_1886

70. Phosphatidylserine syntase (n-C18:0) (PSSA180), EC 2.7.8.8
   CDP-1,2-dioctadecanoylglycerol + L-serine -> CMP + H+ + Phosphatidylserine (dioctadecanoyl, n-C18:0)  (cytosol)
   Genes: 435591_18_peg_2606

71. Phosphatidylserine decarboxylase (n-C18:0) (PSD180), EC 4.1.1.65
   H+ + Phosphatidylserine (dioctadecanoyl, n-C18:0) -> CO2 + Phosphatidylethanolamine (dioctadecanoyl, n-C18:0)  (cytosol)
   Genes: 435591_18_peg_2607

72. Palmitoyl-1-acylglycerol-3-phosphate O-acyltransferase (ACOAAGPAT160)
   1-hexadecanoyl-sn-glycerol 3-phosphate + Palmityl-CoA -> CoA + Phosphatidate-Bile-Pc-Pool  (cytosol)
   Genes: 435591_18_peg_2367

73. Phospholipase A1 (phosphatidate, n-C16:0) (PLIPA1A160)
   H2O + Phosphatidate-Bile-Pc-Pool -> Hexadecanoate (n-C16:0) + 2-hexadecanoyl-sn-glycerol 3-phosphate + H+  (cytosol)
   Genes: 435591_18_peg_72

74. Lysophospholipase L2 (2-acylglycerophosphotidate, n-C16:0) (LPLIPAL2A160), EC 3.1.1.5
   H2O + 2-hexadecanoyl-sn-glycerol 3-phosphate -> H+ + Hexadecanoate (n-C16:0) + Glycerol 3-phosphate  (cytosol)
   Genes: 435591_18_peg_2365

75. Phospholipase A2 (phosphatidate, n-C16:0) (PLIPA2A160)
   H2O + Phosphatidate-Bile-Pc-Pool -> 1-hexadecanoyl-sn-glycerol 3-phosphate + H+ + Hexadecanoate (n-C16:0)  (cytosol)
   Genes: 435591_18_peg_72

76. Lysophospholipase L1 (2-acylglycerophosphotidate, n-C16:0) (LPLIPAL1A160)
   1-hexadecanoyl-sn-glycerol 3-phosphate + H2O -> Glycerol 3-phosphate + H+ + Hexadecanoate (n-C16:0)  (cytosol)
   Genes: 435591_18_peg_2365

77. 1-hexadecanoyl-sn-glycerol 3-phosphate O-acyltransferase (n-C16:0) (AGPAT160), EC 2.3.1.51
   1-hexadecanoyl-sn-glycerol 3-phosphate + Palmitoyl-ACP (n-C16:0ACP) -> Acyl carrier protein + Phosphatidate-Bile-Pc-Pool  (cytosol)
   Genes: 435591_18_peg_2367

78. CDP-diacylglycerol synthetase (n-C16:0) (DASYN160), EC 2.7.7.41
   CTP + H+ + Phosphatidate-Bile-Pc-Pool -> CDP-1,2-dihexadecanoylglycerol + Diphosphate  (cytosol)
   Genes: 435591_18_peg_1886

79. Phosphatidylserine syntase (n-C16:0) (PSSA160), EC 2.7.8.8
   CDP-1,2-dihexadecanoylglycerol + L-serine -> CMP + H+ + Phosphatidylserine (dihexadecanoyl, n-C16:0)  (cytosol)
   Genes: 435591_18_peg_2606

80. Phosphatidylserine decarboxylase (n-C16:0) (PSD160), EC 4.1.1.65
   H+ + Phosphatidylserine (dihexadecanoyl, n-C16:0) -> CO2 + 1,2-Dihexadecanoyl-sn-glycerol 3-phosphatydiletanolamine  (cytosol)
   Genes: 435591_18_peg_2607

81. Phospholipase A2 (phosphatidylethanolamine, n-C16:0) (PLIPA2E160)
   H2O + 1,2-Dihexadecanoyl-sn-glycerol 3-phosphatydiletanolamine -> 1-Hexadecanoyl-sn-glycero-3-phosphoethanolamine + H+ + Hexadecanoate (n-C16:0)  (cytosol)
   Genes: 435591_18_peg_72

82. Lysophospholipase L1 (2-acylglycerophosphoethanolamine, n-C16:0) (LPLIPAL1E160)
   1-Hexadecanoyl-sn-glycero-3-phosphoethanolamine + H2O -> Sn-Glycero-3-phosphoethanolamine + H+ + Hexadecanoate (n-C16:0)  (cytosol)
   Genes: 435591_18_peg_2365

83. Isotetradecanoyl-1-acylglycerol-3-phosphate O-acyltransferase (ACOAAGPATI14)
   1-isotetradecanoyl-sn-glycerol 3-phosphate (12-methyl-tridecanoyl, iso-C14) + Fa1coa,Iso-C14:0 CoA Isotetradecanoyl-CoA -> CoA + H+ + 1,2-diisotetradecanoyl-sn-glycerol 3-phosphate (12-methyl-tridecanoyl, iso-C14)  (cytosol)
   Genes: 435591_18_peg_2367

84. Isotetradecanoyl-phosphatidate cytidylyltransferase (DASYNI14)
   CTP + H+ + 1,2-diisotetradecanoyl-sn-glycerol 3-phosphate (12-methyl-tridecanoyl, iso-C14) -> CDP-1,2-diisotetradecanoylglycerol (12-methyl-tridecanoyl, iso-C14) + Diphosphate  (cytosol)
   Genes: 435591_18_peg_1886

85. Isotetradecanoyl-CDPdiacylglycerol-serine O-phosphatidyltransferase (PSSAI14)
   CDP-1,2-diisotetradecanoylglycerol (12-methyl-tridecanoyl, iso-C14) + L-serine -> CMP + H+ + Phosphatidylserine (12-methyl-tridecanoyl, iso-C14)  (cytosol)
   Genes: 435591_18_peg_2606

86. Isotetradecanoyl-phosphatidylserine decarboxylase (PSDI14)
   H+ + Phosphatidylserine (12-methyl-tridecanoyl, iso-C14) -> CO2 + Phosphatidylethanolamine (12-methyl-tridecanoyl, iso-C14)  (cytosol)
   Genes: 435591_18_peg_2607

87. Isopentadecanoyl-1-acylglycerol-3-phosphate O-acyltransferase (ACOAAGPATI15)
   1-isopentadecanoyl-sn-glycerol 3-phosphate (13-methyl-tetradecanoyl, iso-C15) + Fa3coa,Iso-C15:0 CoA Isopentadecanoyl-CoA -> CoA + H+ + 1,2-diisopentadecanoyl-sn-glycerol 3-phosphate (13-methyl-tetradecanoyl, iso-C15)  (cytosol)
   Genes: 435591_18_peg_2367

88. Isopentadecanoyl-phosphatidate cytidylyltransferase (DASYNI15)
   CTP + H+ + 1,2-diisopentadecanoyl-sn-glycerol 3-phosphate (13-methyl-tetradecanoyl, iso-C15) -> CDP-1,2-diisopentadecanoylglycerol (13-methyl-tetradecanoyl, iso-C15) + Diphosphate  (cytosol)
   Genes: 435591_18_peg_1886

89. Isopentadecanoyl-CDPdiacylglycerol-serine O-phosphatidyltransferase (PSSAI15)
   CDP-1,2-diisopentadecanoylglycerol (13-methyl-tetradecanoyl, iso-C15) + L-serine -> CMP + H+ + Phosphatidylserine (13-methyl-tetradecanoyl, iso-C15)  (cytosol)
   Genes: 435591_18_peg_2606

90. Isopentadecanoyl-phosphatidylserine decarboxylase (PSDI15)
   H+ + Phosphatidylserine (13-methyl-tetradecanoyl, iso-C15) -> CO2 + Phosphatidylethanolamine (13-methyl-tetradecanoyl, iso-C15)  (cytosol)
   Genes: 435591_18_peg_2607

91. Isohexadecanoyl-1-acylglycerol-3-phosphate O-acyltransferase (ACOAAGPATI16)
   1-isohexadecanoyl-sn-glycerol 3-phosphate (14-methyl-pentadecanoyl, iso-C16) + Fa6coa,Iso-C16:0 CoA Isohexadecanoyl-CoA -> CoA + H+ + 1,2-diisohexadecanoyl-sn-glycerol 3-phosphate (14-methyl-pentadecanoyl, iso-C16)  (cytosol)
   Genes: 435591_18_peg_2367

92. Isohexadecanoyl-phosphatidate cytidylyltransferase (DASYNI16)
   CTP + H+ + 1,2-diisohexadecanoyl-sn-glycerol 3-phosphate (14-methyl-pentadecanoyl, iso-C16) -> CDP-1,2-diisohexadecanoylglycerol (14-methyl-pentadecanoyl, iso-C16) + Diphosphate  (cytosol)
   Genes: 435591_18_peg_1886

93. Isohexadecanoyl-CDPdiacylglycerol-serine O-phosphatidyltransferase (PSSAI16)
   CDP-1,2-diisohexadecanoylglycerol (14-methyl-pentadecanoyl, iso-C16) + L-serine -> CMP + H+ + Phosphatidylserine (14-methyl-pentadecanoyl, iso-C16)  (cytosol)
   Genes: 435591_18_peg_2606

94. Isohexadecanoyl-phosphatidylserine decarboxylase (PSDI16)
   H+ + Phosphatidylserine (14-methyl-pentadecanoyl, iso-C16) -> CO2 + Phosphatidylethanolamine (14-methyl-pentadecanoyl, iso-C16)  (cytosol)
   Genes: 435591_18_peg_2607

95. Anteisopentadecanoyl-1-acylglycerol-3-phosphate O-acyltransferase (ACOAAGPATAI15)
   1-anteisopentadecanoyl-sn-glycerol 3-phosphate (12-methyl-tetradecanoyl, anteiso-C15) + Fa4coa,Anteiso-C15:0 CoA Anteisopentadecanoyl-CoA -> CoA + H+ + 1,2-dianteisopentadecanoyl-sn-glycerol 3-phosphate (12-methyl-tetradecanoyl, anteiso-C15)  (cytosol)
   Genes: 435591_18_peg_2367